A KEGG organism pathway
Organism: Sphingobium sp. YBL2 (Prokaryotes > Bacteria > Alphaproteobacteria > Sphingobium)
Genes are placed on KEGG's reference pathway by orthology. The organism may not use every step.
Only part of this genome's gene assignments is listed here.

Reaction sequence 1
(1) GDP-mannose => GDP-4-dehydro-6-deoxy-D-mannose. GDP-mannose <=> GDP-4-dehydro-6-deoxy-D-mannose + H2O (R00888, EC 4.2.1.47). Catalysed by GDPmannose 4,6-dehydratase: TZ53_02300.
(2) GDP-4-dehydro-6-deoxy-D-mannose => GDP-6-deoxy-D-talose. GDP-6-deoxy-D-talose + NAD+ <=> GDP-4-dehydro-6-deoxy-D-mannose + NADH + H+ (R03396, EC 1.1.1.135). Catalysed by GDP-6-deoxy-D-talose 4-dehydrogenase: TZ53_02305. Alternatively: GDP-6-deoxy-D-talose + NADP+ <=> GDP-4-dehydro-6-deoxy-D-mannose + NADPH + H+ (R03398, EC 1.1.1.135). Catalysed by GDP-6-deoxy-D-talose 4-dehydrogenase: TZ53_02305.

Reaction sequence 2
(1) UDP-N-acetyl-alpha-D-glucosamine <=> UDP-N-acetyl-D-mannosamine (R00420, EC 5.1.3.14). Catalysed by UDP-N-acetylglucosamine 2-epimerase (non-hydrolysing): TZ53_16405.
(2) UDP-N-acetyl-D-mannosamine => UDP-N-acetyl-D-mannosaminouronate. UDP-N-acetyl-D-mannosamine + 2 NAD+ + H2O <=> UDP-N-acetyl-D-mannosaminouronate + 2 NADH + 2 H+ (R03317, EC 1.1.1.336). Catalysed by UDP-N-acetyl-D-mannosaminuronic acid dehydrogenase: TZ53_16410, TZ53_24410.

Reaction sequence 3 (genes listed for only part of it)
(1) D-Ribulose 5-phosphate <=> D-Arabinose 5-phosphate. D-Arabinose 5-phosphate <=> D-Ribulose 5-phosphate (R01530, EC 5.3.1.13). Catalysed by arabinose-5-phosphate isomerase: TZ53_11680.
(2) D-Arabinose 5-phosphate => 3-Deoxy-D-manno-octulosonate 8-phosphate. 3-Deoxy-D-manno-octulosonate 8-phosphate + Orthophosphate <=> Phosphoenolpyruvate + D-Arabinose 5-phosphate + H2O (R03254, EC 2.5.1.55). Catalysed by 2-dehydro-3-deoxyphosphooctonate aldolase (KDO 8-P synthase): TZ53_03255.
(3) 3-Deoxy-D-manno-octulosonate 8-phosphate => 3-Deoxy-D-manno-octulosonate. Reaction R03350.
(4) 3-Deoxy-D-manno-octulosonate => CMP-3-deoxy-D-manno-octulosonate. CTP + 3-Deoxy-D-manno-octulosonate <=> Diphosphate + CMP-3-deoxy-D-manno-octulosonate (R03351, EC 2.7.7.38). Catalysed by 3-deoxy-manno-octulosonate cytidylyltransferase (CMP-KDO synthetase): TZ53_11685.

Further reactions
UDP-N-acetyl-alpha-D-glucosamine => UDP-2-acetamido-4-dehydro-2,6-dideoxyglucose. UDP-N-acetyl-alpha-D-glucosamine <=> UDP-2-acetamido-4-dehydro-2,6-dideoxyglucose + H2O (R10266, EC 4.2.1.135). Catalysed by UDP-N-acetylglucosamine 4,6-dehydratase: TZ53_24420.
UDP-glucose => UDP-glucuronate. UDP-glucose + H2O + 2 NAD+ <=> UDP-glucuronate + 2 NADH + 2 H+ (R00286, EC 1.1.1.22). Catalysed by UDPglucose 6-dehydrogenase: TZ53_16400, TZ53_19600.
D-Glucose 1-phosphate <=> CDP-glucose. CTP + D-Glucose 1-phosphate <=> Diphosphate + CDP-glucose (R00956, EC 2.7.7.33). Catalysed by glucose-1-phosphate cytidylyltransferase: TZ53_01975.
CDP-4-dehydro-6-deoxy-D-glucose => CDP-4-dehydro-3,6-dideoxy-D-glucose. CDP-4-dehydro-3,6-dideoxy-D-glucose + NAD+ + H2O <=> CDP-4-dehydro-6-deoxy-D-glucose + NADH + H+ (R03391, EC 1.17.1.1). Catalysed by CDP-4-dehydro-6-deoxyglucose reductase, E1: TZ53_01985.
CDP-4-dehydro-6-deoxy-D-glucose => CDP-4-dehydro-3,6-dideoxy-D-glucose. CDP-4-dehydro-3,6-dideoxy-D-glucose + NADP+ + H2O <=> CDP-4-dehydro-6-deoxy-D-glucose + NADPH + H+ (R03392, EC 1.17.1.1). Catalysed by CDP-4-dehydro-6-deoxyglucose reductase, E1: TZ53_01985.
CDP-3,6-dideoxy-D-glucose <=> CDP-3,6-dideoxy-D-mannose (R04266, EC 5.1.3.10). Catalysed by CDP-paratose 2-epimerase: TZ53_21575.
dTDP-4-dehydro-beta-L-rhamnose => dTDP-L-rhamnose. dTDP-L-rhamnose + NADP+ <=> dTDP-4-dehydro-beta-L-rhamnose + NADPH + H+ (R02777, EC 1.1.1.133). Catalysed by dTDP-4-dehydrorhamnose reductase: TZ53_08225.
GDP-4-amino-4,6-dideoxy-alpha-D-mannose => GDP-4-acetamido-4,6-dideoxy-alpha-D-mannose. Acetyl-CoA + GDP-4-amino-4,6-dideoxy-alpha-D-mannose <=> CoA + GDP-4-acetamido-4,6-dideoxy-alpha-D-mannose (R10514, EC 2.3.1.227). Catalysed by GDP-perosamine N-acetyltransferase: TZ53_24390.
D-Mannose 1-phosphate <=> GDP-mannose. GTP + D-Mannose 1-phosphate <=> Diphosphate + GDP-mannose (R00885, EC 2.7.7.13). Catalysed by mannose-1-phosphate guanylyltransferase: TZ53_02255; mannose-1-phosphate guanylyltransferase / mannose-6-phosphate isomerase: cpsB (TZ53_02650).
D-Glucose 1-phosphate <=> UDP-glucose. UTP + D-Glucose 1-phosphate <=> Diphosphate + UDP-glucose (R00289, EC 2.7.7.9). Catalysed by UTP--glucose-1-phosphate uridylyltransferase: TZ53_10770.
N-Acetyl-alpha-D-glucosamine 1-phosphate => UDP-N-acetyl-alpha-D-glucosamine. UTP + N-Acetyl-alpha-D-glucosamine 1-phosphate <=> Diphosphate + UDP-N-acetyl-alpha-D-glucosamine (R00416, EC 2.7.7.23). Catalysed by bifunctional UDP-N-acetylglucosamine pyrophosphorylase / glucosamine-1-phosphate N-acetyltransferase: glmU (TZ53_14895), glmU (TZ53_24490).

Name of this pathway: O-Antigen nucleotide sugar biosynthesis - Sphingobium sp. YBL2
KEGG pathway syb00541
Class: Metabolism > Glycan biosynthesis and metabolism

Modules complete in this genome
UDP-ManNAcA biosynthesis, UDP-GlcNAc => UDP-ManNAcA (M01014)
GDP-6-deoxy-Tal biosynthesis, GDP-Man => GDP-6-deoxy-Tal (M01019)
